One subsystem of AGORA 1.03 Actinobacillus pleuropneumoniae L20, a genome-scale metabolic model of Actinobacillus pleuropneumoniae L20: 22 reactions and 15 genes.

1. Carbamoyl-Phosphate Synthase (Glutamine-Hydrolysing), EC 6.3.5.5
   2 ATP + L-glutamine + H2O + Bicarbonate -> 2 ADP + Carbamoyl phosphate + L-glutamate(1-) + 2 H+ + phosphate  (cytosol)
   Genes: g.1403.peg.404

2. CTP Synthase (Glutamine), EC 6.3.4.2
   ATP + L-glutamine + H2O + UTP -> ADP + CTP + L-glutamate(1-) + 2 H+ + phosphate  (cytosol)
   Genes: 416269.5.peg.136

3. dihydoorotic acid dehydrogenase (quinone8)
   (S)-dihydroorotate + Ubiquinone-8 -> Orotate + Ubiquinol-8  (cytosol)
   Genes: 416269.5.peg.743

4. Orotidine-5-phosphate pyrophosphate phosphoribosyltransferase
   Orotate + 5-Phospho-alpha-D-ribose 1-diphosphate -> Orotidine 5-phosphate + Diphosphate  (cytosol)
   Genes: 416269.5.peg.305

5. Orotidine-5-Phosphate Decarboxylase, EC 4.1.1.23
   H+ + Orotidine 5-phosphate -> CO2 + UMP  (cytosol)
   Genes: 416269.5.peg.705

6. dihydroorotic acid (menaquinone-8)
   (S)-dihydroorotate + Menaquinone 8 -> Menaquinol 8 + Orotate  (cytosol)
   Genes: 416269.5.peg.743

7. thymidine kinase GTPThymidine
   GTP + Thymidine -> dTMP + GDP + H+  (cytosol)

8. Uridine Kinase (ATP:Uridine), EC 2.7.1.213, 2.7.1.48
   ATP + Uridine -> ADP + H+ + UMP  (cytosol)
   Genes: ((g.1403.peg.1213)) or ((g.1403.peg.103))

9. cytidine kinase (dCTP:Cytidine)
   Cytidine + dCTP -> CMP + dCDP + H+  (cytosol)
   Genes: ((g.1403.peg.1213)) or ((g.1403.peg.103))

10. cytidine kinase (dUTP:Cytidine)
   Cytidine + dUTP -> CMP + dUDP + H+  (cytosol)
   Genes: ((g.1403.peg.1213)) or ((g.1403.peg.103))

11. cytidine kinase (dATP:Cytidine)
   Cytidine + dATP -> CMP + dADP + H+  (cytosol)
   Genes: ((g.1403.peg.1213)) or ((g.1403.peg.103))

12. cytidine kinase (dGTP:Cytidine)
   Cytidine + dGTP -> CMP + dGDP + H+  (cytosol)
   Genes: ((g.1403.peg.1213)) or ((g.1403.peg.103))

13. cytidine kinase (dTTP:Cytidine)
   Cytidine + dTTP -> CMP + dTDP + H+  (cytosol)
   Genes: ((g.1403.peg.1213)) or ((g.1403.peg.103))

14. uridine kinase (GTP:Uridine), EC 2.7.1.48
   GTP + Uridine -> GDP + H+ + UMP  (cytosol)
   Genes: ((g.1403.peg.1213)) or ((g.1403.peg.103))

15. Urik3, EC 2.7.1.48
   ITP(3-) + Uridine -> H+ + IDP(3-) + UMP  (cytosol)
   Genes: ((g.1403.peg.1213)) or ((g.1403.peg.103))

16. uridine kinase (UTP:Uridine)
   Uridine + UTP -> H+ + UDP + UMP  (cytosol)
   Genes: ((g.1403.peg.1213)) or ((g.1403.peg.103))

17. uridine kinase (dCTP:Uridine)
   dCTP + Uridine -> dCDP + H+ + UMP  (cytosol)
   Genes: ((g.1403.peg.1213)) or ((g.1403.peg.103))

18. uridine kinase (dUTP:Uridine)
   dUTP + Uridine -> dUDP + H+ + UMP  (cytosol)
   Genes: ((g.1403.peg.1213)) or ((g.1403.peg.103))

19. uridine kinase (dATP:Uridine)
   dATP + Uridine -> dADP + H+ + UMP  (cytosol)
   Genes: ((g.1403.peg.1213)) or ((g.1403.peg.103))

20. uridine kinase (dGTP:Uridine)
   dGTP + Uridine -> dGDP + H+ + UMP  (cytosol)
   Genes: ((g.1403.peg.1213)) or ((g.1403.peg.103))

21. uridine kinase (dTTP:Uridine)
   dTTP + Uridine -> dTDP + H+ + UMP  (cytosol)
   Genes: ((g.1403.peg.1213)) or ((g.1403.peg.103))

22. yUMP synthetase
   alpha-D-Ribose 5-phosphate + uracil <-> H2O + Pseudouridine 5-phosphate  (cytosol)
   Genes: ((g.1403.peg.2001) and (g.1403.peg.1895)) or ((g.1403.peg.1802) and (g.1403.peg.1110) and (g.1403.peg.2069) and (g.1403.peg.1805) and (g.1403.peg.250) and (g.1403.peg.719))

Subsystem: Pyrimidine synthesis